# Cardiolipin Biosynthesis CL(14:0/i-15:0/23:0/23:0) (SMP0203418)

Organism: Homo sapiens
Category: Metabolite Pathway / Metabolic

## Summary
Cardiolipin (CL) is an important component of the inner mitochondrial membrane where it constitutes about 20% of the total lipid composition. It is essential for the optimal function of numerous enzymes that are involved in mitochondrial energy metabolism (Wikipedia). Cardiolipin biosynthesis occurs mainly in the mitochondria, but there also exists an alternative synthesis route for CDP-diacylglycerol that takes place in the endoplasmic reticulum. This second route may supplement this pathway. All membrane-localized enzymes are coloured dark green in the image. First, dihydroxyacetone phosphate (or glycerone phosphate) from glycolysis is used by the cytosolic enzyme glycerol-3-phosphate dehydrogenase [NAD(+)] to synthesize sn-glycerol 3-phosphate. Second, the mitochondrial outer membrane enzyme glycerol-3-phosphate acyltransferase esterifies an acyl-group to the sn-1 position of sn-glycerol 3-phosphate to form 1-acyl-sn-glycerol 3-phosphate (lysophosphatidic acid or LPA). Third, the enzyme 1-acyl-sn-glycerol-3-phosphate acyltransferase converts LPA into phosphatidic acid (PA or 1,2-diacyl-sn-glycerol 3-phosphate) by esterifying an acyl-group to the sn-2 position of the glycerol backbone. PA is then transferred to the inner mitochondrial membrane to continue cardiolipin synthesis. Fourth, magnesium-dependent phosphatidate cytidylyltransferase catalyzes the conversion of PA into CDP-diacylglycerol. Fifth, CDP-diacylglycerol--glycerol-3-phosphate 3-phosphatidyltransferase synthesizes phosphatidylglycerophosphate (PGP). Sixth, phosphatidylglycerophosphatase and protein-tyrosine phosphatase dephosphorylates PGP to form phosphatidylglycerol (PG). Last, cardiolipin synthase catalyzes the synthesis of cardiolipin by transferring a phosphatidyl group from a second CDP-diacylglycerol to PG. It requires a divalent metal cation cofactor.

## References
PMID 16678169, PMID 21173190, PMID 22409430, PMID 16460752, PMID 24549054, PMID 7772607, PMID 14702039, PMID 17974005